Path2Models BMID000000140939: Starch and sucrose metabolism
Organism: Lactobacillus johnsonii (strain CNCM I-12250 / La1 / NCC 533)
22 reactions and 27 genes.
The model assigns no subsystems; reactions are grouped by the KEGG pathway of their KEGG reaction, so a group may be only a fragment of its pathway. Arrows are two-way because the pipeline did not curate directions.

1. alpha-D-Glucose 6-phosphate ketol-isomerase (MNXR35757_i), EC 5.3.1.9
   beta-D-fructofuranose 6-phosphate(2-) <=> alpha-D-glucose 6-phosphate(2-)  (intracellular)
   Genes: LJ0924 or MetaCyc_GJN3_786_MONOMER

2. alpha-D-Glucose 1-phosphate 1,6-phosphomutase (MNXR34277_i), EC 5.4.2.10, 5.4.2.2, 5.4.2.5, 5.4.2.6, 5.4.2.8
   alpha-D-glucose 6-phosphate(2-) <=> alpha-D-glucose 1-phosphate(2-)  (intracellular)
   Genes: LJ0862 or MetaCyc_GJN3_723_MONOMER

3. UTP:alpha-D-glucose-1-phosphate uridylyltransferase (MNXR37123_i), EC 2.7.7.9
   H(+) + diphosphate(3-) + UDP-D-glucose(2-) <=> H(+) + UTP (3-) + alpha-D-glucose 1-phosphate(2-)  (intracellular)
   Genes: LJ1593 or MetaCyc_GJN3_1409_MONOMER

4. sucrose:phosphate alpha-D-glucosyltransferase (MNXR34806_i), EC 2.4.1.7
   sucrose + phosphate <=> beta-D-fructofuranose + alpha-D-glucose 1-phosphate(2-)  (intracellular)
   Genes: LJ0262 or MetaCyc_GJN3_271_MONOMER

5. ATP:D-fructose 6-phosphotransferase (MNXR35952_i), EC 2.7.1.1, 2.7.1.4
   H(+) + ADP + beta-D-fructofuranose 6-phosphate(2-) <=> beta-D-fructofuranose + ATP  (intracellular)
   Genes: LJ0013 or MetaCyc_GJN3_14_MONOMER

6. Sucrose 6-phosphate fructohydrolase (MNXR57585_i), EC 3.2.1.26, 3.2.1.-
   H2O + Sucrose 6-phosphate <=> beta-D-fructofuranose + alpha-D-glucose 6-phosphate(2-)  (intracellular)
   Genes: LJ0518

7. ATP:alpha-D-glucose 6-phosphotransferase (MNXR14890_i), EC 2.7.1.1, 2.7.1.2
   H(+) + alpha-D-glucose 6-phosphate(2-) + ADP <=> ATP + alpha-D-glucose  (intracellular)
   Genes: LJ0195

8. sucrose alpha-glucohydrolase (MNXR11052_i), EC 3.2.1.20, 3.2.1.21, 3.2.1.22, 3.2.1.26, 3.2.1.48
   sucrose + H2O <=> beta-D-fructofuranose + alpha-D-glucose  (intracellular)
   Genes: LJ0211 or LJ0569 or LJ0518

9. maltose glucohydrolase (MNXR14508_i), EC 3.2.1.20
   maltose + H2O <=> 2 alpha-D-glucose  (intracellular)
   Genes: LJ0211 or LJ0569

10. 1,4-alpha-D-Glucan glucohydrolase (MNXR14893_i), EC 3.2.1.10, 3.2.1.3
   starch + H2O <=> starch + alpha-D-glucose  (intracellular)
   Genes: LJ0743

11. Isomaltose 6-alpha-D-glucanohydrolase (MNXR58100_i), EC 3.2.1.10, 3.2.1.21
   H2O + isomaltose <=> D-glucopyranose + alpha-D-glucose  (intracellular)
   Genes: LJ0743 or MetaCyc_GJN3_600_MONOMER

12. alpha-D-Glucose 6-phosphate phosphohydrolase (MNXR14892_i), EC 3.1.3.9
   H2O + alpha-D-glucose 6-phosphate(2-) <=> phosphate + alpha-D-glucose  (intracellular)
   Genes: LJ0195

13. alpha,alpha-Trehalose-6-phosphate phosphoglucohydrolase (MNXR55962_i), EC 3.2.1.122, 3.2.1.93
   H2O + alpha,alpha-trehalose 6-phosphate(2-) <=> D-glucopyranose + beta-D-glucose 6-phosphate(2-)  (intracellular)
   Genes: LJ0635 or LJ0758

14. beta-D-Glucose 1-phosphate 1,6-phosphomutase (MNXR6562_i), EC 5.4.2.6
   beta-D-glucose 1-phosphate(2-) <=> beta-D-glucose 6-phosphate(2-)  (intracellular)
   Genes: LJ0214 or MetaCyc_GJN3_222_MONOMER

15. Maltose-6'-phosphate 6-phosphoglucohydrolase (MNXR59191_i), EC 3.2.1.122
   H2O + maltose 6'-phosphate(2-) <=> D-glucopyranose + beta-D-glucose 6-phosphate(2-)  (intracellular)
   Genes: LJ0635

16. Maltose:phosphate 1-beta-D-glucosyltransferase (MNXR14845_i), EC 2.4.1.8
   maltose + phosphate <=> D-glucopyranose + beta-D-glucose 1-phosphate(2-)  (intracellular)
   Genes: LJ0213

17. Sucrose:2,1-beta-D-fructan 1-beta-D-fructosyltransferase (MNXR36154_i), EC 2.4.1.10
   sucrose + Levan <=> D-glucopyranose + Levan  (intracellular)
   Genes: LJ0913

18. 1,4-alpha-D-Glucan:1,4-alpha-D-glucan 4-alpha-D-glycosyltransferase (MNXR59801_i), EC 2.4.1.25
   maltose <=> D-glucopyranose + linear maltodextrin  (intracellular)
   Genes: LJ0211 or LJ0569

19. protein-Npi-phospho-L-histidine:sugar phosphotransferase (MNXR59190_i), EC 2.7.1.69
   2 H(+) + Sucrose 6-phosphate + Protein histidine <=> sucrose + Protein N(pi)-phospho-L-histidine  (intracellular)
   Genes: LJ0519 or LJ1820

20. R02780 (MNXR15148_i), EC 2.7.1.69
   2 H(+) + alpha,alpha-trehalose 6-phosphate(2-) + Protein histidine <=> alpha,alpha-trehalose + Protein N(pi)-phospho-L-histidine  (intracellular)
   Genes: LJ0610 or LJ0639

21. Protein-N(pai)-phosphohistidine:sugar N(pai)-phosphotransferase (MNXR15560_i), EC 2.7.1.69
   2 H(+) + maltose 6'-phosphate(2-) + Protein histidine <=> maltose + Protein N(pi)-phospho-L-histidine  (intracellular)
   Genes: LJ0610 or LJ0639

22. sucrose-6F-phosphate phosphohydrolase (MNXR5914_i), EC 3.1.3.24
   sucrose + phosphate <=> sucrose 6(F)-phosphate(2-) + H2O  (intracellular)
   Genes: MetaCyc_GJN3_1808_MONOMER

Genes: LJ0924, MetaCyc_GJN3_786_MONOMER, LJ0862, MetaCyc_GJN3_723_MONOMER, LJ0195, LJ1593, MetaCyc_GJN3_1409_MONOMER, LJ0013, MetaCyc_GJN3_14_MONOMER, LJ0635, LJ0758, LJ0518, LJ0211, LJ0569, LJ0519, LJ1820, LJ0214, MetaCyc_GJN3_222_MONOMER, LJ0213, LJ0913, LJ0262, MetaCyc_GJN3_271_MONOMER, LJ0743, MetaCyc_GJN3_600_MONOMER, LJ0610, LJ0639, MetaCyc_GJN3_1808_MONOMER